Cell Envelope Biosynthesis in an organism or community that the file does not name
Subsystem of SRR9220417.asm1 (Gibbons-Lab/2021_microbiome_course_data), a genome-scale metabolic model of an organism or community that the file does not name. It holds 28 reactions and 22 genes.
The model file names no subsystems; reactions are grouped by the subsystem or pathway that their identifiers have in BiGG, VMH, KEGG or MetaCyc, so a group may be only a fragment of its pathway.

reaction | equation | compartment | EC | gene rule | PMID
3HAD80: 3-hydroxyacyl-[acyl-carrier-protein] dehydratase (n-C8:0) | (R)-3-Hydroxyoctanoyl-[acyl-carrier protein] => H2O + Trans-Oct-2-enoyl-[acyl-carrier protein] | cytosol | 2.3.1.-, 2.3.1.85, 2.3.1.86, 4.2.1.58, 4.2.1.59, 4.2.1.61 | k141_47_6 | -
EAR80x: Enoyl-[acyl-carrier-protein] reductase (NADH) (n-C8:0) | H+ + NADH + Trans-Oct-2-enoyl-[acyl-carrier protein] => NAD+ + Octanoyl-ACP (n-C8:0ACP) | cytosol | 2.3.1.- | k141_47_11 | -
FA80ACPHi: Fatty-acyl-ACP hydrolase | H2O + Octanoyl-ACP (n-C8:0ACP) => Acyl carrier protein + H+ + Octanoate (n-C8:0) | cytosol | 3.1.2.21 | - | -
AACPS2: Acyl-[acyl-carrier-protein] synthetase  (n-C14:1) | Acyl carrier protein + ATP + Tetradecenoate (n-C14:1) => AMP + Diphosphate + Cis-tetradec-7-enoyl-[acyl-carrier protein] (n-C14:1) | cytosol | 6.2.1.20 | k141_65_54 | -
AACPS4: Acyl-[acyl-carrier-protein] synthetase  (n-C16:1) | Acyl carrier protein + ATP + Hexadecenoate (n-C16:1) => AMP + Cis-hexadec-9-enoyl-[acyl-carrier protein] (n-C16:1) + Diphosphate | cytosol | - | k141_65_54 | -
AACPS7: Acyl-[acyl-carrier-protein] synthetase  (n-C12:0) | Acyl carrier protein + ATP + Dodecanoate (n-C12:0) => AMP + Dodecanoyl-ACP (n-C12:0ACP) + Diphosphate | cytosol | 6.2.1. | k141_65_54 | -
AACPS9: Acyl-[acyl-carrier-protein] synthetase  (n-C8:0) | Acyl carrier protein + ATP + Octanoate (n-C8:0) => AMP + Octanoyl-ACP (n-C8:0ACP) + Diphosphate | cytosol | 6.2.1. | k141_65_54 | -
ALAALAr: D-alanine-D-alanine ligase (reversible) | 2 D-Alanine + ATP <=> ADP + D-Alanyl-D-alanine + H+ + Phosphate | cytosol | 6.3.2.4 | k141_20_64 | -
UGMDDS: UDP-N-acetylmuramoyl-L-alanyl-D-glutamyl-meso-2,6-diaminopimeloyl-D-alanyl-D-alanine synthetase | D-Alanyl-D-alanine + ATP + UDP-N-acetylmuramoyl-L-alanyl-D-gamma-glutamyl-meso-2,6-diaminopimelate => ADP + H+ + Phosphate + UDP-N-acetylmuramoyl-L-alanyl-D-glutamyl-meso-2,6-diaminopimeloyl-D-alanyl-D-alanine | cytosol | 6.3.2.10 | k141_98_12 | -
PAPPT3: Phospho-N-acetylmuramoyl-pentapeptide-transferase (meso-2,6-diaminopimelate) | Undecaprenyl phosphate + UDP-N-acetylmuramoyl-L-alanyl-D-glutamyl-meso-2,6-diaminopimeloyl-D-alanyl-D-alanine => Undecaprenyl-diphospho-N-acetylmuramoyl-L-alanyl-D-glutamyl-meso-2,6-diaminopimeloyl-D-alanyl-D-alanine + UMP | cytosol | 2.7.8.13 | k141_98_13 | -
UAGPT3: UDP-N-acetylglucosamine-N-acetylmuramyl-(pentapeptide)pyrophosphoryl-undecaprenol N-acetylglucosamine transferase | UDP-N-acetyl-D-glucosamine + Undecaprenyl-diphospho-N-acetylmuramoyl-L-alanyl-D-glutamyl-meso-2,6-diaminopimeloyl-D-alanyl-D-alanine => H+ + Undecaprenyl-diphospho-N-acetylmuramoyl-(N-acetylglucosamine)-L-ala-D-glu-meso-2,6-diaminopimeloyl-D-ala-D-ala + UDP | cytosol | 2.4.1.227 | k141_98_16 | -
FACOAE100: Fatty-acid-CoA thioesterase (decanoate) | Decanoyl-CoA (n-C10:0CoA) + H2O => CoA + Decanoate (n-C10:0) + H+ | cytosol | 3.1.2.2 | - | -
FACOAL161t2pp: Fatty-acid-CoA ligase (hexadecenoate transport via vectoral Co-A coupling) | ATP [cytosol] + CoA [cytosol] + H+ [periplasm] + Hexadecenoate (n-C16:1) [periplasm] => AMP [cytosol] + H+ [cytosol] + Hexadecenoyl-CoA (n-C16:1CoA) [cytosol] + Diphosphate [cytosol] | several | - | - | -
FACOAE161: Fatty-acid-CoA thioesterase (hexadecenoate) | H2O + Hexadecenoyl-CoA (n-C16:1CoA) => CoA + H+ + Hexadecenoate (n-C16:1) | cytosol | - | - | -
G1PACT: Glucosamine-1-phosphate N-acetyltransferase | Acetyl-CoA + D-Glucosamine 1-phosphate => N-Acetyl-D-glucosamine 1-phosphate + CoA + H+ | cytosol | 2.3.1.157, 2.3.1.4 | k141_20_7 | -
UAGDP: UDP-N-acetylglucosamine diphosphorylase | N-Acetyl-D-glucosamine 1-phosphate + H+ + UTP => Diphosphate + UDP-N-acetyl-D-glucosamine | cytosol | 2.7.7.23 | k141_20_7 | -
UAGCVT: UDP-N-acetylglucosamine 1-carboxyvinyltransferase | Phosphoenolpyruvate + UDP-N-acetyl-D-glucosamine => Phosphate + UDP-N-acetyl-3-O-(1-carboxyvinyl)-D-glucosamine | cytosol | 2.5.1.7 | k141_25_6 | -
UAPGR: UDP-N-acetylenolpyruvoylglucosamine reductase | H+ + NADPH + UDP-N-acetyl-3-O-(1-carboxyvinyl)-D-glucosamine => NADP+ + UDP-N-acetylmuramate | cytosol | 1.3.1.98 | k141_107_2 or k141_98_18 | -
UAMAS: UDP-N-acetylmuramoyl-L-alanine synthetase | L-Alanine + ATP + UDP-N-acetylmuramate => ADP + H+ + Phosphate + UDP-N-acetylmuramoyl-L-alanine | cytosol | 6.3.2.8 | k141_98_17 | -
UAMAGS: UDP-N-acetylmuramoyl-L-alanyl-D-glutamate synthetase | ATP + D-Glutamate + UDP-N-acetylmuramoyl-L-alanine => ADP + H+ + Phosphate + UDP-N-acetylmuramoyl-L-alanyl-D-glutamate | cytosol | 6.3.2.9 | k141_98_14 | -
UAAGDS: UDP-N-acetylmuramoyl-L-alanyl-D-glutamyl-meso-2,6-diaminopimelate synthetase | Meso-2,6-Diaminoheptanedioate + ATP + UDP-N-acetylmuramoyl-L-alanyl-D-glutamate => ADP + H+ + Phosphate + UDP-N-acetylmuramoyl-L-alanyl-D-gamma-glutamyl-meso-2,6-diaminopimelate | cytosol | 6.3.2.13 | k141_100_1 or k141_66_62 or k141_98_12 | -
GALUi: UTP-glucose-1-phosphate uridylyltransferase (irreversible) | D-Glucose 1-phosphate + H+ + UTP => Diphosphate + UDPglucose | cytosol | 2.7.7.64, 2.7.7.9 | k141_57_1 or k141_66_5 | -
GDPMNH: GDP-mannose mannosyl hydrolase | GDP-D-mannose + H2O => GDP + H+ + D-Mannose | cytosol | - | - | -
GF6PTA: Glutamine-fructose-6-phosphate transaminase | D-Fructose 6-phosphate + L-Glutamine => D-Glucosamine 6-phosphate + L-Glutamate | cytosol | 2.6.1.16 | k141_23_28 | -
PGAMT: Phosphoglucosamine mutase | D-Glucosamine 1-phosphate <=> D-Glucosamine 6-phosphate | cytosol | 5.4.2.10 | k141_53_17 or k141_95_56 | -
GLUR: Glutamate racemase | D-Glutamate <=> L-Glutamate | cytosol | 5.1.1.3 | k141_66_60 | -
UDCPDP: Undecaprenyl-diphosphatase | H2O + Undecaprenyl diphosphate => H+ + Phosphate + Undecaprenyl phosphate | cytosol | - | k141_18_20 | -
UDCPDPex: Undecaprenyl-diphosphatase (periplasm) | H2O + Undecaprenyl diphosphate => H+ + Phosphate + Undecaprenyl phosphate | extracellular space | - | k141_18_20 | -

Genes: k141_47_6, k141_65_54, k141_20_64, k141_47_11, k141_20_7, k141_57_1, k141_66_5, k141_23_28, k141_66_60, k141_98_13, k141_53_17, k141_95_56, k141_100_1, k141_66_62, k141_98_12, k141_25_6, k141_98_16, k141_98_14, k141_98_17, k141_107_2, k141_98_18, k141_18_20